Cardiolipin Biosynthesis CL(18:2(9Z,12Z)/18:0/16:0/18:0) (PW300619)

Organism: Mus musculus
Category: Metabolic
Propagated by homology from PW218911

Summary:
Cardiolipin (CL) is an important component of the inner mitochondrial membrane where it constitutes about 20% of the total lipid composition. It is essential for the optimal function of numerous enzymes that are involved in mitochondrial energy metabolism (Wikipedia). Cardiolipin biosynthesis occurs mainly in the mitochondria, but there also exists an alternative synthesis route for CDP-diacylglycerol that takes place in the endoplasmic reticulum. This second route may supplement this pathway. All membrane-localized enzymes are coloured dark green in the image. First, dihydroxyacetone phosphate (or glycerone phosphate) from glycolysis is used by the cytosolic enzyme glycerol-3-phosphate dehydrogenase [NAD(+)] to synthesize sn-glycerol 3-phosphate. Second, the mitochondrial outer membrane enzyme glycerol-3-phosphate acyltransferase esterifies an acyl-group to the sn-1 position of sn-glycerol 3-phosphate to form 1-acyl-sn-glycerol 3-phosphate (lysophosphatidic acid or LPA). Third, the enzyme 1-acyl-sn-glycerol-3-phosphate acyltransferase converts LPA into phosphatidic acid (PA or 1,2-diacyl-sn-glycerol 3-phosphate) by esterifying an acyl-group to the sn-2 position of the glycerol backbone. PA is then transferred to the inner mitochondrial membrane to continue cardiolipin synthesis. Fourth, magnesium-dependent phosphatidate cytidylyltransferase catalyzes the conversion of PA into CDP-diacylglycerol. Fifth, CDP-diacylglycerol--glycerol-3-phosphate 3-phosphatidyltransferase synthesizes phosphatidylglycerophosphate (PGP). Sixth, phosphatidylglycerophosphatase and protein-tyrosine phosphatase dephosphorylates PGP to form phosphatidylglycerol (PG). Last, cardiolipin synthase catalyzes the synthesis of cardiolipin by transferring a phosphatidyl group from a second CDP-diacylglycerol to PG. It requires a divalent metal cation cofactor.

Reactions among these elements:
1. Dihydroxyacetone phosphate + NADH => Glycerol 3-phosphate + NAD; catalyst: Glycerol-3-phosphate dehydrogenase [NAD(+)], cytoplasmic (Gpd1)
2. Linoleoyl-CoA + Glycerol 3-phosphate => Coenzyme A + LysoPA(18:2(9Z,12Z)/0:0); catalyst: Glycerol-3-phosphate acyltransferase (Gpam), glycerol-3-phosphate acyltransferase
3. LysoPA(18:2(9Z,12Z)/0:0) + Stearoyl-CoA => PA(18:2(9Z,12Z)/18:0) + Coenzyme A; catalyst: 1-Acyl-sn-glycerol-3-phosphate acyltransferase epsilon (Agpat5)
4. Cytidine triphosphate + PA(18:2(9Z,12Z)/18:0) => Pyrophosphate + CDP-DG(18:2(9Z,12Z)/18:0); catalyst: Phosphatidate cytidylyltransferase 2 (Cds2)
5. CDP-DG(18:2(9Z,12Z)/18:0) + Glycerol 3-phosphate => PGP(18:2(9Z,12Z)/18:0) + Cytidine monophosphate; catalyst: CDP-diacylglycerol--glycerol-3-phosphate 3-phosphatidyltransferase, mitochondrial (Pgs1)

Proteins:
Glycerol-3-phosphate dehydrogenase [NAD(+)], cytoplasmic (Gpd1, P13707); Glycerol-3-phosphate dehydrogenase [NAD(+)], cytoplasmic (Gpd1, Q5DTS5); 1-Acyl-sn-glycerol-3-phosphate acyltransferase epsilon (Agpat5, Q9D1E8); 1-acyl-sn-glycerol-3-phosphate acyltransferase epsilon (Agpat5, Q8CGN6); Phosphatidate cytidylyltransferase 2 (Cds2, Q99L43); Phosphatidate cytidylyltransferase 2 (Cds2, Q6NSU1); CDP-diacylglycerol--glycerol-3-phosphate 3-phosphatidyltransferase, mitochondrial (Pgs1, Q8BHF7); CDP-diacylglycerol--glycerol-3-phosphate 3-phosphatidyltransferase, mitochondrial (Pgs1, Q8R4R7); Phosphatidylglycerophosphatase and protein-tyrosine phosphatase 1 (Ptpmt1, Q66GT5); Phosphatidylglycerophosphatase and protein-tyrosine phosphatase 1 (Ptpmt1, Q9D622); Glycerol-3-phosphate acyltransferase; Cardiolipin synthase

Genes in the diagram:
Gpam, Crls1

Metabolites:
CDP-DG(16:0/18:0); CDP-DG(18:2(9Z,12Z)/18:0); Coenzyme A; Cytidine monophosphate; Cytidine triphosphate; Dihydroxyacetone phosphate; Glycerol 3-phosphate; Hydrogen Ion; Linoleoyl-CoA; LysoPA(18:2(9Z,12Z)/0:0); NAD; NADH; PA(18:2(9Z,12Z)/18:0); PG(16:0/16:0); PGP(18:2(9Z,12Z)/18:0); Phosphate; Pyrophosphate; Stearoyl-CoA; Water